AGORA2 Enterococcus faecalis Com 2: Nucleotide salvage pathway
Organism: Enterococcus faecalis Com 2
4 reactions and 4 genes.

- Adenine + 5-Phospho-alpha-D-ribose 1-diphosphate → AMP + Diphosphate in the cytosol. Adenine Phosphoribosyltransferase (EC 2.4.2.7, 2.4.2.8), encoded by UE5_RS11855.
- Guanine + 5-Phospho-alpha-D-ribose 1-diphosphate → GMP + Diphosphate in the cytosol. Guanine Phosphoribosyltransferase (EC 2.4.2.22, 2.4.2.7, 2.4.2.8), encoded by UE5_RS05010.
- Hypoxanthine + 5-Phospho-alpha-D-ribose 1-diphosphate → IMP + Diphosphate in the cytosol. Hypoxanthine Phosphoribosyltransferase (Hypoxanthine) (EC 2.4.2.8), encoded by UE5_RS05010.
- 5-Phospho-alpha-D-ribose 1-diphosphate + uracil → Diphosphate + UMP in the cytosol. uracil phosphoribosyltransferase (EC 2.4.2.9), encoded by (UE5_RS12015 or UE5_RS14720) and UE5_RS12015.

Genes: UE5_RS11855, UE5_RS05010, UE5_RS12015, UE5_RS14720